1280940.3 (emmamglass/PATHGENN): Thiamine metabolism
Organism: Mycoplasmoides pneumoniae M2592
7 reactions and 3 genes.
The model file names no subsystems; reactions are grouped by the subsystem or pathway that their identifiers have in BiGG, VMH, KEGG or MetaCyc, so a group may be only a fragment of its pathway.
The model names genes by KEGG entries, such as psuu:Psuf_007680. These are probably homologs, not this organism's own genes.

- H2O + TPP <=> Phosphate + H+ + Thiamine phosphate in the cytosol. Thiamin Diphosphate Phosphohydrolase (EC 3.6.1.15), encoded by psuu:Psuf_007680 or mpn:MPN249.
- Thiamine phosphate + ADP => Thiamin + ATP in the cytosol. ATP:thiamine phosphotransferase (EC 2.7.1.89), encoded by mict:FIU95_11690.
- Phosphate + H+ + Thiamin => H2O + Thiamine phosphate in the cytosol. Thiamin Monophosphate Phosphohydrolase (EC 3.1.3.-, 3.1.3.100, 3.1.3.2), no gene assigned.
- H2O + Thiamine phosphate => Phosphate + H+ + Thiamin in the cytosol. Rxnqt-4191.D (EC 3.1.3.-, 3.1.3.100, 3.1.3.2), encoded by psuu:Psuf_007680 or mpn:MPN249.
- Pyruvate + H+ + Glyceraldehyde3-phosphate => 1-deoxy-D-xylulose5-phosphate + CO2 in the cytosol. 1-Deoxy-D-xylulose-5-phosphate pyruvate-lyase (carboxylating) (EC 2.2.1.7), no gene assigned.
- ATP + 4-Amino-5-phosphomethyl-2-methylpyrimidine => ADP + 4-Amino-2-methyl-5-diphosphomethylpyrimidine in the cytosol. ATP:4-amino-2-methyl-5-phosphomethylpyrimidine phosphotransferase (EC 2.7.4.7), no gene assigned.
- 4-Methyl-5--2-phosphoethyl-thiazole + 4-Amino-2-methyl-5-diphosphomethylpyrimidine + H+ => PPi + Thiamine phosphate in the cytosol. 2-Methyl-4-Amino-5-Hydroxymethylpyrimidine-Diphosphate:4-Methyl-5-(2-Phosphoethyl)-Thiazole 2-Methyl-4-Aminopyridine-5-Methenyltransferase (EC 2.5.1.3), no gene assigned.